One subsystem of E. coli iJR904 (bioasp/meneco-pp), a genome-scale metabolic model of an organism or community that the file does not name: 46 reactions.
The model file names no subsystems; reactions are grouped by the subsystem or pathway that their identifiers have in BiGG, VMH, KEGG or MetaCyc, so a group may be only a fragment of its pathway.

1. Ethanolamine ammonia-lyase, EC 4.3.1.7
   Ethanolamine → Ammonium + Acetaldehyde  (cytosol)

2. Glucosamine-1-phosphate N-acetyltransferase, EC 2.3.1.157, 2.3.1.4
   Acetyl-CoA + D-Glucosamine 1-phosphate → H+ + N-Acetyl-D-glucosamine 1-phosphate + CoA  (cytosol)

3. UDP-N-acetylglucosamine diphosphorylase, EC 2.7.7.23
   N-Acetyl-D-glucosamine 1-phosphate + H+ + UTP C9H11N2O15P3 → UDP-N-acetyl-D-glucosamine + Diphosphate  (cytosol)

4. UDP-N-acetylglucosamine:undecaprenylphosphate N-acetylglucosamine -1-phosphate transferase
   UDP-N-acetyl-D-glucosamine + Undecaprenyl phosphate → Undecaprenyl diphospho N-acetyl-glucosamine + UMP C9H11N2O9P  (cytosol)

5. UDP-N-acetyl-D-mannosaminuronic acid transferase, EC 2.4.1.180
   UDP-N-acetyl-D-mannosaminouronate + Undecaprenyl diphospho N-acetyl-glucosamine → H+ + Undecaprenyl-diphospho-N-acetylglucosamine-N-acetylmannosaminuronate + UDP C9H11N2O12P2  (cytosol)

6. DTDP-N-4-acetamido-4,6-dideoxy-D-galactose transferase, EC 2.4.1.325
   DTDP-4-acetamido-4,6-dideoxy-D-galactose + Undecaprenyl-diphospho-N-acetylglucosamine-N-acetylmannosaminuronate → H+ + DTDP C10H13N2O11P2 + Undecaprenyl-diphospho N-acetylglucosamine-N-acetylmannosaminuronate-N-acetamido-4,6-dideoxy-D-galactose  (cytosol)

7. ECA polymerization (Ecoli)
   Undecaprenyl-diphospho N-acetylglucosamine-N-acetylmannosaminuronate-N-acetamido-4,6-dideoxy-D-galactose → H+ + Enterobacterial common antigen polysaccharide (Ecoli) + Undecaprenyl diphosphate  (cytosol)

8. Undecaprenyl-diphosphatase
   H2O + Undecaprenyl diphosphate → H+ + Undecaprenyl phosphate + Phosphate  (cytosol)

9. Phospho-N-acetylmuramoyl-pentapeptide-transferase (meso-2,6-diaminopimelate), EC 2.7.8.13
   Undecaprenyl phosphate + UDP-N-acetylmuramoyl-L-alanyl-D-glutamyl-meso-2,6-diaminopimeloyl-D-alanyl-D-alanine → Undecaprenyl-diphospho-N-acetylmuramoyl-L-alanyl-D-glutamyl-meso-2,6-diaminopimeloyl-D-alanyl-D-alanine + UMP C9H11N2O9P  (cytosol)

10. UDP-N-acetylglucosamine-N-acetylmuramyl-(pentapeptide)pyrophosphoryl-undecaprenol N-acetylglucosamine transferase, EC 2.4.1.227
   UDP-N-acetyl-D-glucosamine + Undecaprenyl-diphospho-N-acetylmuramoyl-L-alanyl-D-glutamyl-meso-2,6-diaminopimeloyl-D-alanyl-D-alanine → H+ + Undecaprenyl-diphospho-N-acetylmuramoyl-(N-acetylglucosamine)-L-ala-D-glu-meso-2,6-diaminopimeloyl-D-ala-D-ala + UDP C9H11N2O12P2  (cytosol)

11. UDP-N-acetylglucosamine 1-carboxyvinyltransferase, EC 2.5.1.7
   Phosphoenolpyruvate + UDP-N-acetyl-D-glucosamine → UDP-N-acetyl-3-O-(1-carboxyvinyl)-D-glucosamine + Phosphate  (cytosol)

12. UDP-N-acetylenolpyruvoylglucosamine reductase, EC 1.3.1.98
   H+ + NADPH + UDP-N-acetyl-3-O-(1-carboxyvinyl)-D-glucosamine → NADP+ + UDP-N-acetylmuramate  (cytosol)

13. UDP-N-acetylmuramoyl-L-alanine synthetase, EC 6.3.2.8
   ala-L + ATP C10H12N5O13P3 + UDP-N-acetylmuramate → ADP C10H12N5O10P2 + H+ + Phosphate + UDP-N-acetylmuramoyl-L-alanine  (cytosol)

14. UDP-N-acetylmuramoyl-L-alanyl-D-glutamate synthetase, EC 6.3.2.9
   ATP C10H12N5O13P3 + glu-D + UDP-N-acetylmuramoyl-L-alanine → UDP-N-acetylmuramoyl-L-alanyl-D-glutamate + ADP C10H12N5O10P2 + H+ + Phosphate  (cytosol)

15. UDP-N-acetylmuramoyl-L-alanyl-D-glutamyl-meso-2,6-diaminopimelate synthetase, EC 6.3.2.13
   Meso-2,6-Diaminoheptanedioate + ATP C10H12N5O13P3 + UDP-N-acetylmuramoyl-L-alanyl-D-glutamate → ADP C10H12N5O10P2 + H+ + UDP-N-acetylmuramoyl-L-alanyl-D-gamma-glutamyl-meso-2,6-diaminopimelate + Phosphate  (cytosol)

16. UDP-N-acetylmuramoyl-L-alanyl-D-glutamyl-meso-2,6-diaminopimeloyl-D-alanyl-D-alanine synthetase, EC 6.3.2.10
   D-Alanyl-D-alanine + ATP C10H12N5O13P3 + UDP-N-acetylmuramoyl-L-alanyl-D-gamma-glutamyl-meso-2,6-diaminopimelate → ADP C10H12N5O10P2 + H+ + Phosphate + UDP-N-acetylmuramoyl-L-alanyl-D-glutamyl-meso-2,6-diaminopimeloyl-D-alanyl-D-alanine  (cytosol)

17. UTP-glucose-1-phosphate uridylyltransferase (irreversible), EC 2.7.7.64, 2.7.7.9
   D-Glucose 1-phosphate + H+ + UTP C9H11N2O15P3 → UDPglucose + Diphosphate  (cytosol)

18. Lipopolysaccharide synthesis (Ecoli)
   3 adphep-LD + 2 CDPethanolamine C11H19N4O11P2 + 3 CMP-3-deoxy-D-manno-octulosonate + KDO(2)-lipid (A) + 2 UDPglucose → 3 ADP C10H12N5O10P2 + Lipopolysaccharide (Ecoli) + 10 H+ + 2 CDP C9H12N3O11P2 + 3 CMP C9H12N3O8P + 2 UDP C9H11N2O12P2  (cytosol)

19. Ethanolamine phosphotransferase, EC 2.7.8.1
   CMP C9H12N3O8P + H+ + 0.02 Phosphatidylethanolamine (ecoli) ⇌ 0.02 1,2-Diacylglycerol (E.coli) + CDPethanolamine C11H19N4O11P2  (cytosol)

20. Diacylglycerol kinase
   0.02 1,2-Diacylglycerol (E.coli) + ATP C10H12N5O13P3 → ADP C10H12N5O10P2 + 0.02 Phosphatidate (E.coli) + H+  (cytosol)

21. Phosphatidate phosphatase
   H2O + 0.02 Phosphatidate (E.coli) → 0.02 1,2-Diacylglycerol (E.coli) + Phosphate  (cytosol)

22. UDPglucose 6-dehydrogenase, EC 1.1.1.22
   H2O + 2 NAD+ + UDPglucose → 3 H+ + UDP-D-glucuronate + 2 NADH  (cytosol)

23. Glutamine-fructose-6-phosphate transaminase, EC 2.6.1.16
   D-Fructose 6-phosphate + gln-L → glu-L + D-Glucosamine 6-phosphate  (cytosol)

24. Glutamate racemase, EC 5.1.1.3
   glu-D ⇌ glu-L  (cytosol)

25. DTDP-4-amino-4,6-dideoxy-D-glucose transaminase, EC 2.6.1.59
   DTDP-4-dehydro-6-deoxy-D-glucose + glu-L → 2-Oxoglutarate + DTDP-4-amino-4,6-dideoxy-D-galactose  (cytosol)

26. DTDP-4-amino-4,6-dideoxy-D-glucose acetyltransferase, EC 2.3.1.210
   Acetyl-CoA + DTDP-4-amino-4,6-dideoxy-D-galactose → H+ + CoA + DTDP-4-acetamido-4,6-dideoxy-D-galactose  (cytosol)

27. GDP-D-mannose dehydratase, EC 4.2.1.47
   GDP-D-mannose → GDP-4-dehydro-6-deoxy-D-mannose + H2O  (cytosol)

28. GDP-4-dehydro-6-deoxy-D-mannose epimerase, EC 5
   GDP-4-dehydro-6-deoxy-D-mannose → GDP-4-oxo-L-fucose  (cytosol)

29. GDP-4-oxo-L-fucose reductase, EC 1.1.1.271
   GDP-4-oxo-L-fucose + H+ + NADPH → NADP+ + GDP-L-fucose  (cytosol)

30. Lysophospholipase L (acyl-glycerophosphoglycerol)
   0.02 Acyl-glycerophosphoglycerol (E.coli) + H2O → H+ + 0.07 Hexadecenoate (n-C16:1) + Glycerophosphoglycerol + 0.02 Tetradecanoate (n-C14:0) + 0.5 Octadecenoate (n-C18:1) + 0.36 Hexadecanoate (n-C16:0) + 0.05 Tetradecenoate (n-C14:1)  (cytosol)

31. Acyl-[acyl-carrier-protein] synthetase  (n-C16:0), EC 6.2.1.20
   ACP + ATP C10H12N5O13P3 + Hexadecanoate (n-C16:0) → Palmitoyl-ACP (n-C16:0ACP) + Diphosphate + AMP C10H12N5O7P  (cytosol)

32. Acyl-[acyl-carrier-protein] synthetase  (n-C18:1)
   ACP + ATP C10H12N5O13P3 + Octadecenoate (n-C18:1) → Cis-octadec-11-enoyl-[acyl-carrier protein] (n-C18:1) + Diphosphate + AMP C10H12N5O7P  (cytosol)

33. Acyl-[acyl-carrier-protein] synthetase (n-C14:0), EC 6.2.1.20
   ACP + ATP C10H12N5O13P3 + Tetradecanoate (n-C14:0) → Diphosphate + Myristoyl-ACP (n-C14:0ACP) + AMP C10H12N5O7P  (cytosol)

34. Acyl-[acyl-carrier-protein] synthetase  (n-C14:1), EC 6.2.1.20
   ACP + ATP C10H12N5O13P3 + Tetradecenoate (n-C14:1) → Cis-tetradec-7-enoyl-[acyl-carrier protein] (n-C14:1) + Diphosphate + AMP C10H12N5O7P  (cytosol)

35. Lysophospholipase L (acyl transfer to phosphatidylglycerol)
   0.02 Acyl-glycerophosphoglycerol (E.coli) + 0.02 Phosphatidylglycerol (Ecoli) → Glycerophosphoglycerol + 0.02 Acyl phosphatidylglycerol (E.coli)  (cytosol)

36. Myo-inositol 1-phosphatase, EC 3.1.3.25
   H2O + mi1p-D → Myo-Inositol + Phosphate  (cytosol)

37. Phosphlipase A (phosphatidylethanolamine)
   H2O + 0.02 Phosphatidylethanolamine (ecoli) → H+ + 0.07 Hexadecenoate (n-C16:1) + 0.02 Tetradecanoate (n-C14:0) + 0.5 Octadecenoate (n-C18:1) + 0.36 Hexadecanoate (n-C16:0) + 0.02 Acyl-glycerophosphoethanolamine (E.coli) + 0.05 Tetradecenoate (n-C14:1)  (cytosol)

38. Lysophospholipase L (acyl-glycerophosphoethanolamine)
   0.02 Acyl-glycerophosphoethanolamine (E.coli) + H2O → Sn-Glycero-3-phosphoethanolamine + H+ + 0.07 Hexadecenoate (n-C16:1) + 0.02 Tetradecanoate (n-C14:0) + 0.5 Octadecenoate (n-C18:1) + 0.36 Hexadecanoate (n-C16:0) + 0.05 Tetradecenoate (n-C14:1)  (cytosol)

39. Lysophospholipase L (acyl transfer to phosphatidylglycerol)
   0.02 Acyl-glycerophosphoethanolamine (E.coli) + 0.02 Phosphatidylglycerol (Ecoli) → Sn-Glycero-3-phosphoethanolamine + 0.02 Acyl phosphatidylglycerol (E.coli)  (cytosol)

40. Phospholipase A (phosphatidylcholine)
   H2O + 0.02 Phosphatidylcholine (E.coli) → 0.02 Acyl-glycerophosphocholine + H+ + 0.07 Hexadecenoate (n-C16:1) + 0.02 Tetradecanoate (n-C14:0) + 0.5 Octadecenoate (n-C18:1) + 0.36 Hexadecanoate (n-C16:0) + 0.05 Tetradecenoate (n-C14:1)  (cytosol)

41. Lysophospholipase L (acyl-glycerophosphocholine)
   0.02 Acyl-glycerophosphocholine + H2O → Sn-Glycero-3-phosphocholine + H+ + 0.07 Hexadecenoate (n-C16:1) + 0.02 Tetradecanoate (n-C14:0) + 0.5 Octadecenoate (n-C18:1) + 0.36 Hexadecanoate (n-C16:0) + 0.05 Tetradecenoate (n-C14:1)  (cytosol)

42. Lysophospholipase L (acyl transfer to phosphatidylglycerol)
   0.02 Acyl-glycerophosphocholine + 0.02 Phosphatidylglycerol (Ecoli) → Sn-Glycero-3-phosphocholine + 0.02 Acyl phosphatidylglycerol (E.coli)  (cytosol)

43. DTDPglucose 4,6-dehydratase, EC 4.2.1.46
   DTDPglucose → H2O + DTDP-4-dehydro-6-deoxy-D-glucose  (cytosol)

44. DTDP-4-dehydrorhamnose 3,5-epimerase, EC 5.1.3.13
   DTDP-4-dehydro-6-deoxy-D-glucose → DTDP-4-dehydro-6-deoxy-L-mannose  (cytosol)

45. DTDP-4-dehydrorhamnose reductase, EC 1.1.1.133
   DTDP-4-dehydro-6-deoxy-L-mannose + H+ + NADPH → NADP+ + DTDP-L-rhamnose  (cytosol)

46. UDP-N-acetyl-D-mannosamine oxidoreductase, EC 1.1.1.336
   H2O + 2 NAD+ + UDP-N-acetyl-D-mannosamine → 3 H+ + UDP-N-acetyl-D-mannosaminouronate + 2 NADH  (cytosol)

Subsystem: Cell Envelope Biosynthesis